Pyruvate metabolism - Sphingomonas sp. NIC1
KEGG pathway snj00620
Organism: Sphingomonas sp. NIC1 (Prokaryotes > Bacteria > Alphaproteobacteria > Sphingomonas)
Genes are placed on KEGG's reference pathway by orthology. The organism may not use every step.
Class: Metabolism > Carbohydrate metabolism

[Pyruvate oxidation, pyruvate => acetyl-CoA (module M00307, complete in this genome)]
Step 1: Pyruvate + Thiamin diphosphate => 2-(alpha-Hydroxyethyl)thiamine diphosphate. Pyruvate + Thiamin diphosphate <=> 2-(alpha-Hydroxyethyl)thiamine diphosphate + CO2 (R00014, EC 1.2.4.1). Catalysed by pyruvate dehydrogenase E1 component subunit alpha: A7E77_15445; pyruvate dehydrogenase E1 component subunit beta: A7E77_15440.
Step 2: 2-(alpha-Hydroxyethyl)thiamine diphosphate + Enzyme N6-(lipoyl)lysine <=> [Dihydrolipoyllysine-residue acetyltransferase] S-acetyldihydrolipoyllysine + Thiamin diphosphate (R03270, EC 1.2.4.1). Catalysed by pyruvate dehydrogenase E1 component subunit alpha: A7E77_15445; pyruvate dehydrogenase E1 component subunit beta: A7E77_15440.
Step 3: [Dihydrolipoyllysine-residue acetyltransferase] S-acetyldihydrolipoyllysine <=> Acetyl-CoA + Enzyme N6-(dihydrolipoyl)lysine. Acetyl-CoA + Enzyme N6-(dihydrolipoyl)lysine <=> CoA + [Dihydrolipoyllysine-residue acetyltransferase] S-acetyldihydrolipoyllysine (R02569, EC 2.3.1.12). Catalysed by pyruvate dehydrogenase E2 component (dihydrolipoyllysine-residue acetyltransferase): A7E77_03375.
* Alternative to steps 1-3: Pyruvate => Acetyl-CoA. Pyruvate + CoA + NAD+ <=> Acetyl-CoA + CO2 + NADH + H+ (R00209, EC 1.2.1.104). Catalysed by pyruvate dehydrogenase E1 component subunit alpha: A7E77_15445; pyruvate dehydrogenase E1 component subunit beta: A7E77_15440; dihydrolipoyl dehydrogenase: A7E77_03360, A7E77_14590; pyruvate dehydrogenase E2 component (dihydrolipoyllysine-residue acetyltransferase): A7E77_03375.
Step 4: Enzyme N6-(dihydrolipoyl)lysine <=> Enzyme N6-(lipoyl)lysine. Enzyme N6-(dihydrolipoyl)lysine + NAD+ <=> Enzyme N6-(lipoyl)lysine + NADH + H+ (R07618, EC 1.8.1.4). Catalysed by dihydrolipoyl dehydrogenase: A7E77_03360, A7E77_14590.

[CAM (Crassulacean acid metabolism), dark (module M00168, complete in this genome)]
Step 1: Phosphoenolpyruvate + CO2 => Oxaloacetate. Orthophosphate + Oxaloacetate <=> H2O + Phosphoenolpyruvate + CO2 (R00345, EC 4.1.1.31). Catalysed by phosphoenolpyruvate carboxylase: A7E77_06995.
Step 2: Oxaloacetate <=> (S)-Malate. (S)-Malate + NAD+ <=> Oxaloacetate + NADH + H+ (R00342, EC 1.1.1.37). Catalysed by malate dehydrogenase: A7E77_14565.

[CAM (Crassulacean acid metabolism), light (module M00169, complete in this genome)]
Step 1: (S)-Malate <=> Pyruvate + CO2. (S)-Malate + NADP+ <=> Pyruvate + CO2 + NADPH + H+ (R00216, EC 1.1.1.40). Catalysed by malate dehydrogenase (oxaloacetate-decarboxylating)(NADP+): A7E77_03760.
Step 2: Pyruvate <=> Phosphoenolpyruvate. ATP + Pyruvate + Orthophosphate <=> AMP + Phosphoenolpyruvate + Diphosphate (R00206, EC 2.7.9.1). Catalysed by pyruvate, orthophosphate dikinase: A7E77_12890.

[Further reactions]
* Phosphoenolpyruvate => Pyruvate. ATP + Pyruvate <=> ADP + Phosphoenolpyruvate (R00200, EC 2.7.1.40). Catalysed by pyruvate kinase: A7E77_07160.
* Acetate <=> Acetyl adenylate. ATP + Acetate <=> Diphosphate + Acetyl adenylate (R00316, EC 6.2.1.1). Catalysed by acetyl-CoA synthetase: A7E77_00910, A7E77_15000.
* Acetyl adenylate <=> Acetyl-CoA. Acetyl adenylate + CoA <=> AMP + Acetyl-CoA (R00236, EC 6.2.1.1). Catalysed by acetyl-CoA synthetase: A7E77_00910, A7E77_15000.
* Acetyl-CoA => Acetoacetyl-CoA. 2 Acetyl-CoA <=> CoA + Acetoacetyl-CoA (R00238, EC 2.3.1.9). Catalysed by acetyl-CoA C-acetyltransferase: A7E77_09120, A7E77_12100.
* Acetyl-CoA => (S)-Malate. (S)-Malate + CoA <=> Acetyl-CoA + H2O + Glyoxylate (R00472, EC 2.3.3.9). Catalysed by malate synthase: A7E77_15650.
* Acetyl-CoA => Malonyl-CoA. ATP + Acetyl-CoA + HCO3- <=> ADP + Orthophosphate + Malonyl-CoA (R00742, EC 6.4.1.2). Catalysed by acetyl-CoA carboxylase, biotin carboxylase subunit: A7E77_10110; acetyl-CoA carboxylase carboxyl transferase subunit alpha: A7E77_14225; acetyl-CoA carboxylase carboxyl transferase subunit beta: A7E77_14105; acetyl-CoA carboxylase biotin carboxyl carrier protein: A7E77_10115.
* Acetyl-CoA => alpha-Isopropylmalate. alpha-Isopropylmalate + CoA <=> Acetyl-CoA + 3-Methyl-2-oxobutanoic acid + H2O (R01213, EC 2.3.3.13). Catalysed by 2-isopropylmalate synthase: A7E77_13155.
* Pyruvate <=> (R)-Lactate. (R)-Lactate + Quinone <=> Pyruvate + Hydroquinone (R11591, EC 1.1.5.12). Catalysed by D-lactate dehydrogenase (quinone): A7E77_00445.
* (R)-Lactate <=> Pyruvate. (R)-Lactate + NAD+ <=> Pyruvate + NADH + H+ (R00704, EC 1.1.1.28). Catalysed by D-lactate dehydrogenase (quinone): A7E77_00445.
* Oxaloacetate <=> Phosphoenolpyruvate. ATP + Oxaloacetate <=> ADP + Phosphoenolpyruvate + CO2 (R00341, EC 4.1.1.49). Catalysed by phosphoenolpyruvate carboxykinase (ATP): A7E77_15215.
* Phosphoenolpyruvate => Pyruvate. Nucleoside triphosphate + Pyruvate <=> NDP + Phosphoenolpyruvate (R02320, EC 2.7.1.40). Catalysed by pyruvate kinase: A7E77_07160.
* (S)-Malate <=> Fumarate. (S)-Malate <=> Fumarate + H2O (R01082, EC 4.2.1.2). Catalysed by fumarate hydratase, class I: A7E77_03010; fumarate hydratase, class II: A7E77_02005.
* (S)-Lactate => Pyruvate. (S)-Lactate + 2 Ferricytochrome c <=> Pyruvate + 2 Ferrocytochrome c + 2 H+ (R00196, EC 1.1.2.3). Catalysed by L-lactate dehydrogenase (cytochrome): lldD (A7E77_11455).
* (S)-Lactate => Acetate. (S)-Lactate + Oxygen <=> Acetate + CO2 + H2O (R00319, EC 1.13.12.4). Catalysed by lactate 2-monooxygenase: A7E77_08850.
* Ethanol <=> Acetaldehyde. Ethanol + NADP+ <=> Acetaldehyde + NADPH + H+ (R00746, EC 1.1.1.2). Catalysed by alcohol dehydrogenase (NADP+): A7E77_12005.
* Acetaldehyde <=> Acetate. Acetaldehyde + NAD+ + H2O <=> Acetate + NADH + H+ (R00710, EC 1.2.1.3). Catalysed by aldehyde dehydrogenase (NAD+): A7E77_11225.
* Acetaldehyde <=> Acetate. Acetaldehyde + NADP+ + H2O <=> Acetate + NADPH + H+ (R00711, EC 1.2.1.-). Catalysed by aldehyde dehydrogenase: A7E77_00860.
* Ethanol <=> Acetaldehyde. Ethanol + NAD+ <=> Acetaldehyde + NADH + H+ (R00754, EC 1.1.1.1). Catalysed by S-(hydroxymethyl)glutathione dehydrogenase / alcohol dehydrogenase: A7E77_01325, A7E77_01665.
* (R)-S-Lactoylglutathione => (R)-Lactate. (R)-S-Lactoylglutathione + H2O <=> Glutathione + (R)-Lactate (R01736, EC 3.1.2.6). Catalysed by hydroxyacylglutathione hydrolase: A7E77_03575, A7E77_08355.
* (R)-S-Lactoylglutathione <=> Methylglyoxal. (R)-S-Lactoylglutathione <=> Glutathione + Methylglyoxal (R02530, EC 4.4.1.5). Catalysed by lactoylglutathione lyase: A7E77_03580.
* Ethanol <=> Acetaldehyde. Ethanol + 2 Ferricytochrome c <=> 2 Ferrocytochrome c + Acetaldehyde + 2 H+ (R05198, EC 1.1.2.8). Catalysed by alcohol dehydrogenase (cytochrome c): A7E77_00885.

[Compounds on the reference map, across all species]
Pyruvate; Acetyl-CoA; Acetate; Oxaloacetate; Succinate; Formate; Thiamin diphosphate; Phosphoenolpyruvate; Malonyl-CoA; Acetaldehyde; Fumarate; (S)-Malate; (S)-Lactate; Acetyl phosphate; (R)-Lactate; Acetoacetyl-CoA; (S)-Lactaldehyde; Ethanol; Methylglyoxal; (R)-Lactaldehyde; (R)-2-Hydroxybutane-1,2,4-tricarboxylate; (R)-2-Ethylmalate; alpha-Isopropylmalate; Acetylenedicarboxylate; (R)-S-Lactoylglutathione; 2-Hydroxyethylenedicarboxylate; 2-(alpha-Hydroxyethyl)thiamine diphosphate; Acetyl adenylate; 2-Propylmalate; Enzyme N6-(lipoyl)lysine; Enzyme N6-(dihydrolipoyl)lysine; [Dihydrolipoyllysine-residue acetyltransferase] S-acetyldihydrolipoyllysine

[Modules complete in this genome]
* CAM (Crassulacean acid metabolism), dark (M00168)
* Pyruvate oxidation, pyruvate => acetyl-CoA (M00307)
* CAM (Crassulacean acid metabolism), light (M00169)

[Related pathways]
* Glycolysis / Gluconeogenesis; Citrate cycle (TCA cycle); Fatty acid biosynthesis; Alanine, aspartate and glutamate metabolism; Glycine, serine and threonine metabolism; Valine, leucine and isoleucine biosynthesis; Lysine biosynthesis; Glyoxylate and dicarboxylate metabolism; Propanoate metabolism; Butanoate metabolism; Nicotinate and nicotinamide metabolism
